Lreu_from_iBT721_0531 (Lactobacillus_reuteri_MM41A_GEM): Cofactor and Prosthetic Group Biosynthesis
Organism: GEM for L.reuteri by templateMODEL1507180045
31 reactions and 30 genes.
The model file names no subsystems; reactions are grouped by the subsystem or pathway that their identifiers have in BiGG, VMH, KEGG or MetaCyc, so a group may be only a fragment of its pathway.

1. 4 cytidine 5 diphospho 2 C methyl D erythritol kinase (CDPMEK), EC 2.7.1.148
   4-(cytidine 5'-diphospho)-2-C-methyl-D-erythritol + ATP(4-) -> 2-phospho-4-(cytidine 5'-diphospho)-2-C-methyl-D-erythritol + ADP + proton  (cytosol)
   Genes: MBLCLPDI_00233

2. 3 4 Dihydroxy 2 butanone 4 phosphate (DB4PS), EC 4.1.99.12
   D-Ribulose 5-phosphate -> 3,4-dihydroxy-2-butanone 4-phosphate + Formate + proton  (cytosol)
   Genes: MBLCLPDI_00966

3. dihydrofolate synthase (DHFS), EC 6.3.2.12, 6.3.2.17
   ATP(4-) + Dihydropteroate + L-Glutamate -> ADP + 7,8-Dihydrofolate + proton + hydrogenphosphate  (cytosol)
   Genes: MBLCLPDI_01413 or MBLCLPDI_00560

4. dihydrofolate reductase (DHFR), EC 1.5.1.3
   7,8-Dihydrofolate + proton + Nicotinamide adenine dinucleotide phosphate - reduced <-> Nicotinamide adenine dinucleotide phosphate + 5,6,7,8-Tetrahydrofolate  (cytosol)
   Genes: MBLCLPDI_00858

5. 2 dehydropantoate 2 reductase (DPR), EC 1.1.1.169
   2-Dehydropantoate + proton + Nicotinamide adenine dinucleotide phosphate - reduced -> Nicotinamide adenine dinucleotide phosphate + (R)-Pantoate  (cytosol)
   Genes: MBLCLPDI_02031

6. 1 deoxy D xylulose 5 phosphate synthase (DXPS), EC 2.2.1.7
   Glyceraldehyde 3-phosphate + proton + pyruvate -> CO2 + 1-deoxy-D-xylulose 5-phosphate  (cytosol)
   Genes: MBLCLPDI_01045

7. flavin reductase (FLVR), EC 1.5.1.30, 1.5.1.41
   proton + Nicotinamide adenine dinucleotide phosphate - reduced + Riboflavin -> Nicotinamide adenine dinucleotide phosphate + Reduced_riboflavin  (cytosol)
   Genes: MBLCLPDI_01718

8. gamma-glutamylcysteine synthetase (GLUCYS), EC 6.3.2.2
   ATP(4-) + L-Cysteine + L-Glutamate -> ADP + gamma-L-Glutamyl-L-cysteine + proton + hydrogenphosphate  (cytosol)
   Genes: MBLCLPDI_00066

9. glutathione synthase (GTHS), EC 6.3.2.3
   ATP(4-) + gamma-L-Glutamyl-L-cysteine + Glycine -> ADP + Reduced glutathione + proton + hydrogenphosphate  (cytosol)
   Genes: MBLCLPDI_00066

10. glutathione disulfide reductase (GTHOr), EC 1.8.1.7
   2 Reduced glutathione + Nicotinamide adenine dinucleotide phosphate <-> Oxidized glutathione + proton + Nicotinamide adenine dinucleotide phosphate - reduced  (cytosol)
   Genes: MBLCLPDI_01561

11. Glutamyl tRNA synthetase (GLUTRS), EC 6.1.1, 6.1.1.17, 6.1.1.24
   ATP(4-) + L-Glutamate + tRNA (Glu) -> AMP + L-Glutamyl-tRNA(Glu) + proton + Diphosphate  (cytosol)
   Genes: MBLCLPDI_01336

12. GTP cyclohydrolase I (GTPCI), EC 3.5.4.16
   GTP + H2O -> 2-Amino-4-hydroxy-6-(erythro-1,2,3-trihydroxypropyl)dihydropteridine triphosphate + Formate + proton  (cytosol)
   Genes: MBLCLPDI_01414

13. Dihydroneopterin triphosphate pyrophosphatase (DNTPPA), EC 3.6.1.67
   2-Amino-4-hydroxy-6-(erythro-1,2,3-trihydroxypropyl)dihydropteridine triphosphate + H2O -> Dihydroneopterin monophosphate + Diphosphate  (cytosol)
   Genes: MBLCLPDI_01412

14. GTP diphosphokinase (GTPDPK), EC 2.7.6.5
   ATP(4-) + GTP -> AMP + Guanosine 3'-diphosphate 5'-triphosphate + proton  (cytosol)
   Genes: MBLCLPDI_00062 or MBLCLPDI_00648 or MBLCLPDI_00809

15. hydroxyethylthiazole kinase (HETZK), EC 2.7.1.50
   4-Methyl-5-(2-hydroxyethyl)-thiazole + ATP(4-) -> 4-Methyl-5-(2-phosphoethyl)-thiazole + ADP + proton  (cytosol)
   Genes: MBLCLPDI_01138

16. thiamine phosphate diphosphorylase (TMPPP), EC 2.5.1.3
   2-Methyl-4-amino-5-hydroxymethylpyrimidine diphosphate + 4-Methyl-5-(2-phosphoethyl)-thiazole + proton -> Diphosphate + Thiamin monophosphate  (cytosol)
   Genes: MBLCLPDI_01140

17. hydroxymethylpyrimidine kinase ATP (HMPK1), EC 2.7.1.49
   4-Amino-5-hydroxymethyl-2-methylpyrimidine + ATP(4-) -> 4-Amino-2-methyl-5-phosphomethylpyrimidine + ADP + proton  (cytosol)
   Genes: MBLCLPDI_01139

18. phosphomethylpyrimidine kinase (PMPK), EC 2.7.4.7
   4-Amino-2-methyl-5-phosphomethylpyrimidine + ATP(4-) -> 2-Methyl-4-amino-5-hydroxymethylpyrimidine diphosphate + ADP  (cytosol)
   Genes: MBLCLPDI_01139

19. isopentenyl diphosphate D isomerase (IPDDI), EC 5.3.3.2
   Isopentenyl diphosphate <-> Dimethylallyl diphosphate  (cytosol)
   Genes: MBLCLPDI_00999

20. dimethylallyltranstransferase (DMATT), EC 2.5.1.1
   Dimethylallyl diphosphate + Isopentenyl diphosphate -> Geranyl diphosphate + Diphosphate  (cytosol)
   Genes: MBLCLPDI_01313

21. geranyltranstransferase (GRTT), EC 2.5.1.10
   Geranyl diphosphate + Isopentenyl diphosphate -> Farnesyl diphosphate + Diphosphate  (cytosol)
   Genes: MBLCLPDI_01313

22. molybdenum cofactor synthase (MOCOS)
   molybdopterin <-> Molybdenum_cofactor  (cytosol)
   Genes: MBLCLPDI_01106

23. NAD kinase (NADK), EC 2.7.1.23
   ATP(4-) + Nicotinamide adenine dinucleotide -> ADP + proton + Nicotinamide adenine dinucleotide phosphate  (cytosol)
   Genes: MBLCLPDI_00649

24. NAD synthase nh4 (NADS1), EC 6.3.1.5, 6.3.5.1
   ATP(4-) + Deamino-NAD+ + Ammonium -> AMP + proton + Nicotinamide adenine dinucleotide + Diphosphate  (cytosol)
   Genes: MBLCLPDI_00311

25. nicotinamidase reversible (NNAM), EC 3.5.1.19
   H2O + Nicotinamide <-> Nicotinate + Ammonium  (cytosol)
   Genes: MBLCLPDI_00169

26. pantothenate kinase (PNTK), EC 2.7.1.33
   ATP(4-) + (R)-Pantothenate -> D-4'-Phosphopantothenate + ADP + proton  (cytosol)
   Genes: MBLCLPDI_01775

27. phosphopantothenoylcysteine decarboxylase (PPCDC), EC 4.1.1.36
   N-((R)-4-Phosphopantothenoyl)-L-cysteine + proton -> CO2 + Pantetheine 4'-phosphate  (cytosol)
   Genes: MBLCLPDI_01306

28. pantetheine phosphate adenylyltransferase (PTPATi), EC 2.7.7.3
   ATP(4-) + proton + Pantetheine 4'-phosphate <-> Dephospho-CoA + Diphosphate  (cytosol)
   Genes: MBLCLPDI_00723

29. dephospho CoA kinase (DPCOAK), EC 2.7.1.24
   ATP(4-) + Dephospho-CoA -> ADP + Coenzyme A + proton  (cytosol)
   Genes: MBLCLPDI_01380

30. riboflavin kinase (RBFK), EC 2.7.1.26
   ATP(4-) + Riboflavin -> ADP + FMN + proton  (cytosol)
   Genes: MBLCLPDI_00787

31. FMN adenylyltransferase (FMNAT), EC 2.7.7.2
   ATP(4-) + FMN + proton -> Flavin adenine dinucleotide oxidized + Diphosphate  (cytosol)
   Genes: MBLCLPDI_00787

Genes: MBLCLPDI_00233, MBLCLPDI_00966, MBLCLPDI_00858, MBLCLPDI_01413, MBLCLPDI_00560, MBLCLPDI_01313, MBLCLPDI_01412, MBLCLPDI_01380, MBLCLPDI_02031, MBLCLPDI_01045, MBLCLPDI_01718, MBLCLPDI_00787, MBLCLPDI_00066, MBLCLPDI_01336, MBLCLPDI_01561, MBLCLPDI_01414, MBLCLPDI_00062, MBLCLPDI_00648, MBLCLPDI_00809, MBLCLPDI_01138, MBLCLPDI_01139, MBLCLPDI_00999, MBLCLPDI_01106, MBLCLPDI_00649, MBLCLPDI_00311, MBLCLPDI_00169, MBLCLPDI_01775, MBLCLPDI_01306, MBLCLPDI_00723, MBLCLPDI_01140